Lactobacillus reuteri strain KLR1002 (Tjmoutinho/Lactobacillus): Butanoate metabolism
Organism: Limosilactobacillus reuteri
3 reactions and 2 genes.
The model file names no subsystems; reactions are grouped by the subsystem or pathway that their identifiers have in BiGG, VMH, KEGG or MetaCyc, so a group may be only a fragment of its pathway.

reaction | equation | compartment | EC | gene rule | PMID
(R,R)-Butane-2,3-diol:NAD+ oxidoreductase | NAD + BDOH <-> NADH + H+ + ACTN | cytosol | 1.1.1.4 | 1598_._294_._peg_._2742 | -
(R)-Acetoin racemase | ACTN <-> (S)-Acetoin | cytosol | 5.1.2.4 | 1598_._294_._peg_._2458 | -
Acetoin:NAD+ oxidoreductase | NAD + ACTN <-> NADH + H+ + DTYL | cytosol | 1.1.1.-, 1.1.1.304, 1.1.1.5 | 1598_._294_._peg_._2742 | -